One subsystem of ecoli_k12-draft (kshitijtandon/fisabio-gapseq-workshop), a genome-scale metabolic model of an organism or community that the file does not name: 3 reactions and 4 genes.

reaction | equation | compartment | EC | gene rule | PMID
ATP:L-aspartate 4-phosphotransferase | ATP + L-Aspartate ⇌ ADP + 4-Phospho-L-aspartate | cytosol | 2.7.2.4 | NP_414543.1 or NP_418375.1 | -
L-Aspartate-4-semialdehyde:NADP+ oxidoreductase (phosphorylating) | Phosphate + NADP + L-Aspartate4-semialdehyde ⇌ H+ + NADPH + 4-Phospho-L-aspartate | cytosol | 1.2.1.11 | NP_417891.1 | -
L-Aspartate-4-semialdehyde hydro-lyase (adding pyruvate and cyclizing) | Pyruvate + L-Aspartate4-semialdehyde → H2O + H+ + (2S,4S)-4-Hydroxy-2,3,4,5-tetrahydrodipicolinate | cytosol | 4.3.3.7, 4.2.1.52 | NP_416973.1 | -

Genes: NP_414543.1, NP_418375.1, NP_417891.1, NP_416973.1

Subsystem: dipicolinate biosynthesis